2702.147 (emmamglass/bacterialvaginosis_interactions): Cysteine and methionine metabolism
Organism: Gardnerella vaginalis
15 reactions and 14 genes.
The model file names no subsystems; reactions are grouped by the subsystem or pathway that their identifiers have in BiGG, VMH, KEGG or MetaCyc, so a group may be only a fragment of its pathway.
Identifiers like gva:HMPREF0424_0663 are KEGG genes, often of other species, which seem to stand in for this genome's matching genes.

1. 3-Mercaptolactate:NAD+ oxidoreductase, EC 1.1.1.27
   3-Mercaptolactate + NAD <=> Mercaptopyruvate + NADH + H+  (cytosol)
   Genes: gva:HMPREF0424_0663

2. CGT, EC 2.6.1.1, 2.6.1.3
   L-Glutamate + Mercaptopyruvate <=> 2-Oxoglutarate + L-Cysteine  (cytosol)
   Genes: gva:HMPREF0424_1220

3. L-Cysteate:2-oxoglutarate aminotransferase, EC 2.6.1.1
   L-Cysteate + 2-Oxoglutarate <=> 3-Sulfopyruvate + L-Glutamate  (cytosol)
   Genes: gva:HMPREF0424_1220

4. 3-Sulfino-L-Alanine:2-Oxoglutarate Aminotransferase, EC 2.6.1.1
   3-Sulfinoalanine + 2-Oxoglutarate <=> 3-Sulfinopyruvate + L-Glutamate  (cytosol)
   Genes: gva:HMPREF0424_1220

5. (R)-2-hydroxyacid:NAD+ oxidoreductase, EC 1.1.1.272, 1.1.1.337
   (2R)-3-Sulfolactate + NAD <=> NADH + H+ + 3-Sulfopyruvate  (cytosol)
   Genes: gva:HMPREF0424_0584

6. Serine Acetyltransferase, EC 2.3.1.30
   L-Serine + Acetyl-CoA <=> O-Acetyl-L-serine + CoA  (cytosol)
   Genes: gvh:HMPREF9231_0552 or mpl:Mpal_1220

7. Cysteine Synthase, EC 2.5.1.47, 2.5.1.65
   H2S + O-Acetyl-L-serine => Acetate + L-Cysteine  (cytosol)
   Genes: pfla:Pflav_073950 or gva:HMPREF0424_0549

8. L-Serine hydro-lyase (deaminating), EC 4.3.1.17
   L-Serine <=> Dehydroalanine + H2O  (cytosol)
   Genes: gva:HMPREF0424_0569

9. 5'-methylthioadenosine nucleosidase, EC 3.2.2.16, 3.2.2.9
   5-Methylthioadenosine + H2O <=> 5-Methylthio-D-ribose + Adenine  (cytosol)
   Genes: gva:HMPREF0424_0220

10. S-Adenosyl-L-homocysteine homocysteinylribohydrolase, EC 3.2.2.9
   H2O + S-Adenosyl-homocysteine <=> S-Ribosylhomocysteine + Adenine  (cytosol)
   Genes: gva:HMPREF0424_0220

11. S-(5-deoxy-D-ribos-5-yl)-L-homocysteine homocysteine-lyase[(4S)-4,5-dihydroxypentan-2,3-dione-forming], EC 4.4.1.21
   S-Ribosylhomocysteine => N-(3-Oxododecanoyl)homoserine lactone + Homocysteine  (cytosol)
   Genes: gva:HMPREF0424_1054

12. 5-Methyltetrahydrofolate:L-homocysteine S-methyltransferase, EC 2.1.1.13
   Homocysteine + 5-Methyltetrahydrofolate <=> L-Methionine + Tetrahydrofolate  (cytosol)
   Genes: daa:AKL17_2636

13. Methionine Adenosyltransferase, EC 2.5.1.6
   H2O + ATP + L-Methionine => Phosphate + PPi + S-Adenosyl-L-methionine + H+  (cytosol)
   Genes: gva:HMPREF0424_0913

14. DNA (cytosine-5-)-methyltransferase, EC 2.1.1.37
   DNA cytosine + S-Adenosyl-L-methionine <=> DNA 5-methylcytosine + S-Adenosyl-homocysteine + H+  (cytosol)
   Genes: dsw:QR90_05065

15. 5-Methyltetrahydropteroyltriglutamate---Homocysteine S-Methyltransferase, EC 2.1.1.14
   Homocysteine + 5-Methyltetrahydropteroyltri-L-glutamate => L-Methionine + Tetrahydropteroyltri-L-glutamate  (cytosol)
   Genes: gva:HMPREF0424_0934